Lipopolysaccharide biosynthesis in Lactobacillus delbrueckii
Subsystem of Lactobacillus_delbrueckii_subsp_bulgaricus_ATCC_BAA_365 (opencobra/cobratoolbox), a genome-scale metabolic model of Lactobacillus delbrueckii. It holds 3 reactions and 3 genes.

1. glucosyltransferase III (LPS core synthesis) (GLCTR3)
   UDPglucose + glucosyl-galactosyl-glucosyl-inner core oligosaccharide lipid A -> H+ + UDP + glucosyl-glucosyl-galactosyl-glucosyl-inner core oligosaccharide lipid A  (cytosol)
   Genes: 321956.5.peg.94

2. Glucosyltransferase IV, reversible (GLCTR4r)
   phosphate + Sucrose <-> D-Glucose 1-phosphate + D-Fructose  (cytosol)
   Genes: 321956.5.peg.51

3. dTDP-4-dehydrorhamnose reductase, reversible (TDPDRRr)
   H+ + NADPH + dTDP-4-dehydro-6-deoxy-L-mannose(2-) <-> NADP+ + dTDP-L-rhamnose  (cytosol)
   Genes: 321956.5.peg.1546

Genes: 321956.5.peg.94, 321956.5.peg.51, 321956.5.peg.1546